Lactobacillus plantarum strain CRL 1506 (Tjmoutinho/Lactobacillus): Glyoxylate and dicarboxylate metabolism
Organism: Lactiplantibacillus plantarum
7 reactions and 7 genes.
The model file names no subsystems; reactions are grouped by the subsystem or pathway that their identifiers have in BiGG, VMH, KEGG or MetaCyc, so a group may be only a fragment of its pathway.

reaction | equation | compartment | EC | gene rule | PMID
rxn01280_c: (R)-Glycerate:NAD+ oxidoreductase | NAD + Glycerate <=> NADH + H+ + Tartronate semialdehyde | cytosol | 1.1.1.60 | 1590_._167_._peg_._2661 or 1590_._167_._peg_._2661 | -
rxn01281_c: (R)-Glycerate:NADP+ oxidoreductase | NADP + Glycerate <=> NADPH + H+ + Tartronate semialdehyde | cytosol | 1.1.1.60 | 1590_._167_._peg_._2661 or 1590_._167_._peg_._2661 | -
rxn00245_c: (R,R)-tartrate hydro-lyase (oxaloacetate-forming) | Tartrate => H2O + Oxaloacetate | cytosol | 4.2.1.32 | 1590_._167_._peg_._403 or 1590_._167_._peg_._402 | -
rxn00324_c: Glycolate:NADP+ oxidoreductase | NADP + Glycolate <=> NADPH + Glyoxalate + H+ | cytosol | 1.1.1.26, 1.1.1.79 | 1590_._167_._peg_._1298 and 1590_._167_._peg_._1298 | -
rxn00512_c: Glycolate:NAD+ oxidoreductase | NAD + Glycolate <=> NADH + Glyoxalate + H+ | cytosol | 1.1.1.26, 1.1.1.29, 1.1.99.14 | (1590_._167_._peg_._1298 and 1590_._167_._peg_._1298) or 1590_._167_._peg_._1298 | -
rxn00908_c: glycine synthase | NAD + Glycine + Tetrahydrofolate <=> NADH + CO2 + NH3 + 5-10-Methylenetetrahydrofolate | cytosol | 1.4.4.2, 1.8.1.4, 2.1.2.10 | 1590_._167_._peg_._2544 | -
rxn01014_c: hydroxypyruvate carboxy-lyase (glycolaldehyde-forming) | H+ + Hydroxypyruvate <=> CO2 + Glycolaldehyde | cytosol | 4.1.1.40 | 1590_._167_._peg_._1184 or 1590_._167_._peg_._2714 | -